Transport, Mitochondrial in Pseudomonas aeruginosa PAO1
Subsystem of reference_database_900 (csiro/PLUM), a genome-scale metabolic model of Pseudomonas aeruginosa PAO1. It holds 11 reactions.
The model file names no subsystems; reactions are grouped by the subsystem or pathway that their identifiers have in BiGG, VMH, KEGG or MetaCyc, so a group may be only a fragment of its pathway.

reaction | equation | compartment | EC | gene rule | PMID
D_LACtm: D lactate transport  mitochondrial | D-Lactate [cytosol] + H+ [cytosol] -> H+ [mitochondrion] + D-Lactate [mitochondrion] | several | - | - | -
PStm_SC: Phosphatidylserine mitochondrial  transport  yeast specific | Phosphatidylserine yeast specific C3840H7144N100O1000P100 [cytosol] -> Phosphatidylserine yeast specific C3840H7144N100O1000P100 [mitochondrion] | several | - | - | -
4ABUTNtm: 4 aminobutanal mitochondrial transport via diffusion | 4-Aminobutanal [cytosol] -> 4-Aminobutanal [mitochondrion] | several | - | - | -
HMR_2713: Carnitine O-Acetyltransferase | Octadecatrienoylcarnitine + CoA -> Alpha-Linolenoyl-CoA + L-Carnitine | mitochondrion | - | - | -
HMR_2691: HMR 2691 | 8Z,11Z-Eicosadienoylcarnitine [cytosol] + L-Carnitine [mitochondrion] -> 8Z,11Z-Eicosadienoylcarnitine [mitochondrion] + L-Carnitine [cytosol] | several | - | - | -
VITD2tm: Vitamin D2 transport from mitochondria | Vitamin D2; ergocalciferol [mitochondrion] -> Vitamin D2; ergocalciferol [cytosol] | several | - | - | -
HMR_0172: HMR 0172 | Heptanoyl Coenzyme A [cytosol] -> Heptanoyl Coenzyme A [mitochondrion] | several | - | - | -
LEUt5m: Leucine mitochondrial transport | L-Leucine [cytosol] -> L-Leucine [mitochondrion] | several | - | - | -
2MBTOHtm: 2 methyl 1 butanol transport  mitochondrial | 2 methyl 1 butanol C5H12O [cytosol] -> 2 methyl 1 butanol C5H12O [mitochondrion] | several | - | - | -
DNDPt35m: DGDP transport via dADP antiport | DADP C10H12N5O9P2 [mitochondrion] + DGDP C10H12N5O10P2 [cytosol] -> DGDP C10H12N5O10P2 [mitochondrion] + DADP C10H12N5O9P2 [cytosol] | several | - | - | -
5EIPENCtm: Transport of 5, 8, 11, 14, 17-Eicosapentenoic Acid, Mitochondrial | 5,8,11,14,17-Eicosapentenoic Acid [mitochondrion] + H+ [cytosol] -> 5,8,11,14,17-Eicosapentenoic Acid [cytosol] + H+ [mitochondrion] | several | - | - | -